Organism: Homo sapiens
Category: Metabolic

## Summary
A triglyceride (TG, triacylglycerol, TAG, or triacylglyceride) is an ester derived from glycerol and three fatty acids. Triglycerides are the main constituents of body fat in humans and other animals, as well as vegetable fat. They are also present in the blood to enable the bidirectional transference of adipose fat and blood glucose from the liver, and are a major component of human skin oils. (Wikipedia) De novo biosynthesis of triglycerides is also known as the phosphatidic acid pathway, and it is mainly associated with the liver and adipose tissue. All membrane-localized enzymes are coloured dark green in the image. First, dihydroxyacetone phosphate (or glycerone phosphate) from glycolysis is used by the cytosolic enzyme glycerol-3-phosphate dehydrogenase [NAD(+)] to synthesize sn-glycerol 3-phosphate. Second, the mitochondrial outer membrane enzyme glycerol-3-phosphate acyltransferase esterifies an acyl-group to the sn-1 position of sn-glycerol 3-phosphate to form 1-acyl-sn-glycerol 3-phosphate (lysophosphatidic acid or LPA). The next three steps are localized to the endoplasmic reticulum membrane. The enzyme 1-acyl-sn-glycerol-3-phosphate acyltransferase converts LPA into phosphatidic acid (1,2-diacyl-sn-glycerol 3-phosphate) by esterifying an acyl-group to the sn-2 position of the glycerol backbone. Next, magnesium-dependent phosphatidate phosphatase catalyzes the conversion of phosphatidic acid into diacylglycerol. Last, the enzyme diacylglycerol O-acyltransferase synthesizes triacylglycerol from diacylglycerol and a fatty acyl-CoA.

## Steps
1. NADH + Dihydroxyacetone phosphate + Hydrogen Ion => NAD + Glycerol 3-phosphate; catalysed by Glycerol-3-phosphate dehydrogenase [NAD(+)], cytoplasmic (GPD1)
2. Anteisopentacosanoyl-CoA + Glycerol 3-phosphate => Coenzyme A + LPA(a-25:0/0:0); catalysed by Glycerol-3-phosphate acyltransferase 1, mitochondrial (GPAM)
3. LPA(a-25:0/0:0) + Decanoyl-CoA => Coenzyme A + PA(a-25:0/10:0); catalysed by 1-acyl-sn-glycerol-3-phosphate acyltransferase alpha (AGPAT1)
4. Water + PA(a-25:0/10:0) => DG(a-25:0/10:0/0:0) + Phosphate; catalysed by Phosphatidate phosphatase LPIN1 (LPIN1)
5. DG(a-25:0/10:0/0:0) + Pentadecanoyl-CoA => Coenzyme A + TG(a-25:0/10:0/15:0); catalysed by Diacylglycerol O-acyltransferase 1 (DGAT1)

## Linked pathways
Glycolysis via Dihydroxyacetone phosphate

## Proteins
Glycerol-3-phosphate acyltransferase 1, mitochondrial (GPAM, Q9HCL2); Glycerol-3-phosphate dehydrogenase [NAD(+)], cytoplasmic (GPD1, P21695); 1-acyl-sn-glycerol-3-phosphate acyltransferase alpha (AGPAT1, Q99943); Diacylglycerol O-acyltransferase 1 (DGAT1, O75907); Phosphatidate phosphatase LPIN1 (LPIN1, Q14693)

## Metabolites
Anteisopentacosanoyl-CoA; Coenzyme A; DG(a-25:0/10:0/0:0); Decanoyl-CoA; Dihydroxyacetone phosphate; Glycerol 3-phosphate; Hydrogen Ion; LPA(a-25:0/0:0); NAD; NADH; PA(a-25:0/10:0); Pentadecanoyl-CoA; Phosphate; TG(a-25:0/10:0/15:0); Water

## References
PMID 18238778, PMID 21873652, PMID 16214399, PMID 8944226, PMID 24549054, PMID 7772607, PMID 14702039, PMID 17974005

Pathway: De Novo Triacylglycerol Biosynthesis TG(a-25:0/10:0/15:0) (SMP0038739, PW039643)